One subsystem of 2702.513 (emmamglass/bacterialvaginosis_interactions), a genome-scale metabolic model of Gardnerella vaginalis: 4 reactions and 3 genes.
The model file names no subsystems; reactions are grouped by the subsystem or pathway that their identifiers have in BiGG, VMH, KEGG or MetaCyc, so a group may be only a fragment of its pathway.
Gene identifiers with a prefix, such as gva:HMPREF0424_0858, appear to be sequence matches in KEGG and can belong to other species.

1. Valine Transaminase, EC 2.6.1.42, 2.6.1.6
   2-Oxoglutarate + L-Valine <=> L-Glutamate + 3-Methyl-2-oxobutanoate  (cytosol)
   Genes: gva:HMPREF0424_0858

2. Isoleucine Transaminase, EC 2.6.1.42
   L-Isoleucine + 2-Oxoglutarate <=> 3MOP + L-Glutamate  (cytosol)
   Genes: gva:HMPREF0424_0858

3. BRANCHED-CHAINAMINOTRANSFERLEU-RXN, EC 2.6.1.42, 2.6.1.6, 2.6.1.67
   L-Leucine + 2-Oxoglutarate <=> 4MOP + L-Glutamate  (cytosol)
   Genes: gva:HMPREF0424_0858

4. Propionyl-Coa Carboxylase, EC 6.4.1.3
   ATP + Propionyl-CoA + H2CO3 => D-methylmalonyl-CoA + ADP + Phosphate + H+  (cytosol)
   Genes: gvh:HMPREF9231_0304 or gva:HMPREF0424_1199

Subsystem: Valine, leucine and isoleucine degradation